Biosynthesis of nucleotide sugars - Ligilactobacillus salivarius JCM1046
KEGG pathway lsj01250
Organism: Ligilactobacillus salivarius JCM1046 (Prokaryotes > Bacteria > Bacilli > Ligilactobacillus)
Derived from the reference map by orthology, which does not show that the pathway is active here.
Class: Pathway map

UDP-MurNAc biosynthesis, Fru-6P => UDP-MurNAc (module M00995, complete in this genome):
1) D-Fructose 6-phosphate => D-Glucosamine 6-phosphate. L-Glutamine + D-Fructose 6-phosphate <=> L-Glutamate + D-Glucosamine 6-phosphate (R00768, EC 2.6.1.16). Catalysed by glutamine---fructose-6-phosphate transaminase (isomerizing): glmS (LSJ_1685c).
2) D-Glucosamine 6-phosphate => alpha-D-Glucosamine 1-phosphate. alpha-D-Glucosamine 1-phosphate <=> D-Glucosamine 6-phosphate (R02060, EC 5.4.2.10). Catalysed by phosphoglucosamine mutase: glmM (LSJ_1137c).
3) alpha-D-Glucosamine 1-phosphate => N-Acetyl-alpha-D-glucosamine 1-phosphate. Acetyl-CoA + alpha-D-Glucosamine 1-phosphate <=> CoA + N-Acetyl-alpha-D-glucosamine 1-phosphate (R05332, EC 2.3.1.157). Catalysed by bifunctional UDP-N-acetylglucosamine pyrophosphorylase / glucosamine-1-phosphate N-acetyltransferase: glmU (LSJ_0300).
4) N-Acetyl-alpha-D-glucosamine 1-phosphate => UDP-N-acetyl-alpha-D-glucosamine. UTP + N-Acetyl-alpha-D-glucosamine 1-phosphate <=> Diphosphate + UDP-N-acetyl-alpha-D-glucosamine (R00416, EC 2.7.7.23). Catalysed by bifunctional UDP-N-acetylglucosamine pyrophosphorylase / glucosamine-1-phosphate N-acetyltransferase: glmU.
5) UDP-N-acetyl-alpha-D-glucosamine => UDP-N-acetyl-3-(1-carboxyvinyl)-D-glucosamine. Phosphoenolpyruvate + UDP-N-acetyl-alpha-D-glucosamine <=> UDP-N-acetyl-3-(1-carboxyvinyl)-D-glucosamine + Orthophosphate (R00660, EC 2.5.1.7). Catalysed by UDP-N-acetylglucosamine 1-carboxyvinyltransferase: murA (LSJ_0328), LSJ_0650.
6) UDP-N-acetyl-3-(1-carboxyvinyl)-D-glucosamine => UDP-N-acetylmuramate. UDP-N-acetylmuramate + NAD+ <=> UDP-N-acetyl-3-(1-carboxyvinyl)-D-glucosamine + NADH + H+ (R03191, EC 1.3.1.98). Catalysed by UDP-N-acetylmuramate dehydrogenase: murB (LSJ_1141c). Alternatively: UDP-N-acetylmuramate + NADP+ <=> UDP-N-acetyl-3-(1-carboxyvinyl)-D-glucosamine + NADPH + H+ (R03192, EC 1.3.1.98). Catalysed by UDP-N-acetylmuramate dehydrogenase: murB.

dTDP-L-Rha biosynthesis, Glc-1P => dTDP-L-Rha (module M00793, complete in this genome):
1) D-Glucose 1-phosphate => dTDP-glucose. dTTP + D-Glucose 1-phosphate <=> Diphosphate + dTDP-glucose (R02328, EC 2.7.7.24). Catalysed by glucose-1-phosphate thymidylyltransferase: rfbA (LSJ_1630c).
2) dTDP-glucose => dTDP-4-oxo-6-deoxy-D-glucose. dTDP-glucose <=> dTDP-4-oxo-6-deoxy-D-glucose + H2O (R06513, EC 4.2.1.46). Catalysed by dTDP-glucose 4,6-dehydratase: rfbB (LSJ_1628c).
3) dTDP-4-oxo-6-deoxy-D-glucose <=> dTDP-4-dehydro-beta-L-rhamnose (R06514, EC 5.1.3.13). Catalysed by dTDP-4-dehydrorhamnose 3,5-epimerase: rfbC (LSJ_1629c).
4) dTDP-4-dehydro-beta-L-rhamnose => dTDP-L-rhamnose. dTDP-L-rhamnose + NADP+ <=> dTDP-4-dehydro-beta-L-rhamnose + NADPH + H+ (R02777, EC 1.1.1.133). Catalysed by dTDP-4-dehydrorhamnose reductase: rfbD (LSJ_1627c).

UDP-Glc biosynthesis, Glc => UDP-Glc (module M00549, complete in this genome):
1) alpha-D-Glucose => alpha-D-Glucose 6-phosphate. ATP + alpha-D-Glucose <=> ADP + alpha-D-Glucose 6-phosphate (R01786, EC 2.7.1.2). Catalysed by glucokinase: LSJ_0597.
2) alpha-D-Glucose 6-phosphate => D-Glucose 1-phosphate. D-Glucose 1-phosphate <=> alpha-D-Glucose 6-phosphate (R00959, EC 5.4.2.2). Catalysed by phosphoglucomutase: glmM (LSJ_1170c).
3) D-Glucose 1-phosphate => UDP-glucose. UTP + D-Glucose 1-phosphate <=> Diphosphate + UDP-glucose (R00289, EC 2.7.7.9). Catalysed by UTP--glucose-1-phosphate uridylyltransferase: galU (LSJ_1254c).

UDP-Gal biosynthesis, Gal => UDP-Gal (module M00554, complete in this genome):
1) alpha-D-Galactose => alpha-D-Galactose 1-phosphate. ATP + alpha-D-Galactose <=> ADP + alpha-D-Galactose 1-phosphate (R01092, EC 2.7.1.6). Catalysed by galactokinase: galK (LSJ_0366).
2) alpha-D-Galactose 1-phosphate => UDP-alpha-D-galactose. UDP-glucose + alpha-D-Galactose 1-phosphate <=> D-Glucose 1-phosphate + UDP-alpha-D-galactose (R00955, EC 2.7.7.12). Catalysed by UDPglucose--hexose-1-phosphate uridylyltransferase: LSJ_0368.

UDP-Galf biosynthesis, UDP-Glc => UDP-Galf (module M01004, complete in this genome):
1) UDP-glucose <=> UDP-alpha-D-galactose (R00291, EC 5.1.3.2). Catalysed by UDP-glucose 4-epimerase: galE (LSJ_0367), galE (LSJ_0986c), galE (LSJ_1553c).
2) UDP-alpha-D-galactose <=> UDP-alpha-D-galactofuranose (R00505, EC 5.4.99.9). Catalysed by UDP-galactopyranose mutase: glf (LSJ_1605c).

Further reactions:
  D-Fructose 6-phosphate <=> D-Mannose 6-phosphate. D-Mannose 6-phosphate <=> D-Fructose 6-phosphate (R00772, EC 5.3.1.8). Catalysed by mannose-6-phosphate isomerase: manA (LSJ_1669c).
  UDP-N-acetyl-alpha-D-glucosamine <=> UDP-N-acetyl-D-mannosamine (R00420, EC 5.1.3.14). Catalysed by UDP-N-acetylglucosamine 2-epimerase (non-hydrolysing): wecB (LSJ_1263c).
  D-Glucose 1-phosphate => ADP-glucose. ATP + D-Glucose 1-phosphate <=> Diphosphate + ADP-glucose (R00948, EC 2.7.7.27). Catalysed by glucose-1-phosphate adenylyltransferase: glgD (LSJ_1281c), glgC (LSJ_1282c).
  alpha-D-Glucose 6-phosphate <=> D-Fructose 6-phosphate (R13199, EC 5.3.1.9). Catalysed by glucose-6-phosphate isomerase: pgi (LSJ_0496c).
  UDP-L-arabinose <=> UDP-L-arabinofuranose (R09009, EC 5.4.99.9). Catalysed by UDP-galactopyranose mutase: glf.
  D-Fructose => D-Fructose 6-phosphate. ATP + D-Fructose <=> ADP + D-Fructose 6-phosphate (R00760, EC 2.7.1.4). Catalysed by fructokinase: LSJ_1505c.

Modules complete in this genome:
  UDP-Glc biosynthesis, Glc => UDP-Glc (M00549)
  UDP-Gal biosynthesis, Gal => UDP-Gal (M00554)
  dTDP-L-Rha biosynthesis, Glc-1P => dTDP-L-Rha (M00793)
  UDP-GlcNAc biosynthesis, prokaryotes, Fru-6P => UDP-GlcNAc (M00909)
  UDP-MurNAc biosynthesis, Fru-6P => UDP-MurNAc (M00995)
  UDP-Galf biosynthesis, UDP-Glc => UDP-Galf (M01004)
